One subsystem of iEco1339_MG1655 (cslavenc/allofbiologyateth), a genome-scale metabolic model of Escherichia coli str. K-12 substr. MG1655: 8 reactions and 10 genes.

- Isocitrate -> Succinate + Glyoxylate in the cytosol. Isocitrate lyase (EC 4.1.3.1), encoded by aceA.
- Glyoxylate + H2O + Acetyl-CoA -> L-Malate + H+ + CoA in the cytosol. malate synthase (EC 4.1.3.2), encoded by (aceB) or (glcB).
- L-Malate + NAD+ -> NADH + CO2 + Pyruvate in the cytosol. malic enzyme (NAD) (EC 1.1.1.38), encoded by maeA.
- L-Malate + NADP+ -> CO2 + Pyruvate + NADPH in the cytosol. malic enzyme (NADP) (EC 1.1.1.40), encoded by maeB.
- Diphosphate + H2O -> H+ + 2 Phosphate in the cytosol. inorganic diphosphatase (EC 3.6.1.1), encoded by (ppa) or (ppx) or (umpG).
- H2O + Inorganic triphosphate -> H+ + Diphosphate + Phosphate in the cytosol. inorganic triphosphatase (EC 3.6.1.1), encoded by (umpG) or (ppx).
- CO2 + H2O + Phosphoenolpyruvate -> Oxaloacetate + Phosphate + H+ in the cytosol. phosphoenolpyruvate carboxylase (EC 4.1.1.31), encoded by ppc.
- ATP + Oxaloacetate -> ADP + CO2 + Phosphoenolpyruvate in the cytosol. phosphoenolpyruvate carboxykinase (EC 4.1.1.49), encoded by pck.

Subsystem: Anaplerotic Reactions